One subsystem of SRR9220271.asm1 (Gibbons-Lab/2021_microbiome_course_data), a genome-scale metabolic model of an organism or community that the file does not name: 8 reactions and 5 genes.
The model file names no subsystems; reactions are grouped by the subsystem or pathway that their identifiers have in BiGG, VMH, KEGG or MetaCyc, so a group may be only a fragment of its pathway.

- Carboxymycobactin T (R=8 carbon, final carbon is carboxyl group) [cytosol] + H+ [periplasm] => Carboxymycobactin T (R=8 carbon, final carbon is carboxyl group) [periplasm] + H+ [cytosol]. Carboxymycobactin secretion  to periplasm, no gene assigned.
- Carboxymycobactin T (R=8 carbon, final carbon is carboxyl group) [periplasm] + H+ [periplasm] => Carboxymycobactin T (R=8 carbon, final carbon is carboxyl group) [extracellular space] + H+ [cytosol]. Carboxymycobactin secretion  to extracellular, no gene assigned.
- ATP [cytosol] + Fe(III)dicitrate [periplasm] + H2O [cytosol] => ADP [cytosol] + Fe(III)dicitrate [cytosol] + H+ [cytosol] + Phosphate [cytosol]. Iron transport from ferric dicitrate via ABC system  periplasm, encoded by k141_65_20 or (k141_52_17 and k141_52_18) or (k141_52_17 and k141_52_19).
- 2 Citrate + Iron (Fe3+) <=> Fe(III)dicitrate in the cytosol. Ferric dicitrate chelation, spontaneous (no gene).
- Ferrypyoverdine P putida KT2440 specific [extracellular space] + H+ [periplasm] => Ferrypyoverdine P putida KT2440 specific [periplasm] + H+ [cytosol]. Ferrypioverdine  Pputida specific  Ton dependent transport, no gene assigned.
- 2 Ferrypyoverdine P putida KT2440 specific + Reduced pyrroloquinoline-quinone <=> 2 Fe2+ + 2 H+ + Pyrroloquinoline-quinone + 2 Pyoverdine P putida specific in the periplasm. Ferrypyoverdine  dissociation reduction  Pputida specific, no gene assigned.
- ATP [cytosol] + H2O [cytosol] + Pyoverdine P putida specific [periplasm] => ADP [cytosol] + H+ [cytosol] + Phosphate [cytosol] + Pyoverdine P putida specific [extracellular space]. Pyoverdine export system, encoded by k141_55_10.
- Iron (Fe3+) + Pyoverdine P putida specific <=> Ferrypyoverdine P putida KT2440 specific in the extracellular space. Ferripyoverdine complex formation  P putida KT2440 specific, spontaneous (no gene).

Genes: k141_65_20, k141_52_17, k141_52_18, k141_52_19, k141_55_10

Subsystem: Iron uptake and metabolism